A KEGG organism pathway
Organism: Shewanella sp. MR-4 (Prokaryotes > Bacteria > other Gammaproteobacteria > Shewanella)
Projected from a reference pathway through KEGG orthologs, so not all of it need apply to this organism.

[Reaction sequence 1]
(1) Sulfate => Adenylyl sulfate. ATP + Sulfate <=> Diphosphate + Adenylyl sulfate (R00529, EC 2.7.7.4). Catalysed by sulfate adenylyltransferase subunit 1: Shewmr4_3071; sulfate adenylyltransferase subunit 2: Shewmr4_3072.
(2) Adenylyl sulfate => 3'-Phosphoadenylyl sulfate. ATP + Adenylyl sulfate <=> ADP + 3'-Phosphoadenylyl sulfate (R00509, EC 2.7.1.25). Catalysed by adenylylsulfate kinase: Shewmr4_3069.
(3) 3'-Phosphoadenylyl sulfate => Sulfite. Thioredoxin + 3'-Phosphoadenylyl sulfate <=> Thioredoxin disulfide + Sulfite + Adenosine 3',5'-bisphosphate (R02021, EC 1.8.4.8). Catalysed by phosphoadenosine phosphosulfate reductase: Shewmr4_3078.
(4) Sulfite => Hydrogen sulfide. Hydrogen sulfide + 3 NADP+ + 3 H2O <=> Sulfite + 3 NADPH + 3 H+ (R00858, EC 1.8.1.2). Catalysed by sulfite reductase (NADPH) flavoprotein alpha-component: Shewmr4_3080; sulfite reductase (NADPH) hemoprotein beta-component: Shewmr4_3079.

[Further reactions]
  Thiosulfate => Tetrathionate. 2 Thiosulfate + 2 Ferricytochrome c <=> Tetrathionate + 2 Ferrocytochrome c (R00029, EC 1.8.2.2). Catalysed by thiosulfate dehydrogenase: Shewmr4_3431.
  Hydrogen sulfide => L-Cysteine. O-Acetyl-L-serine + Hydrogen sulfide <=> L-Cysteine + Acetate (R00897, EC 2.5.1.47). Catalysed by cysteine synthase: Shewmr4_1500.
  Links Tetrathionate and Thiosulfate. Tetrathionate + 2 e- <=> 2 Thiosulfate (R10150). Catalysed by tetrathionate reductase subunit A: Shewmr4_0633; tetrathionate reductase subunit B: Shewmr4_0635; tetrathionate reductase subunit C: Shewmr4_0634.
  Links S,S-Dimethyl-beta-propiothetin and Acrylic acid + Dimethyl sulfide. S,S-Dimethyl-beta-propiothetin <=> Dimethyl sulfide + Acrylic acid (R02574, EC 4.4.1.3). Catalysed by dimethylpropiothetin dethiomethylase: Shewmr4_2151.

The pathway described above: Sulfur cycle - Shewanella sp. MR-4
KEGG pathway she01320
Class: Pathway map

[Modules complete in this genome]
  Cysteine biosynthesis, serine => cysteine (M00021)
  Assimilatory sulfate reduction, sulfate => H2S (M00176)
